Peptidoglycan biosynthesis - Prochlorococcus marinus NATL2A
KEGG pathway pmn00550
Organism: Prochlorococcus marinus NATL2A (Prokaryotes > Bacteria > Cyanobacteriota > Prochlorococcus)
The steps and any description are KEGG's general ones. This genome's genes are matched to them by orthology.
Class: Metabolism > Glycan biosynthesis and metabolism

Reactions
  UDP-N-acetyl-alpha-D-glucosamine => UDP-N-acetyl-3-(1-carboxyvinyl)-D-glucosamine. Phosphoenolpyruvate + UDP-N-acetyl-alpha-D-glucosamine <=> UDP-N-acetyl-3-(1-carboxyvinyl)-D-glucosamine + Orthophosphate (R00660, EC 2.5.1.7). Catalysed by UDP-N-acetylglucosamine 1-carboxyvinyltransferase: PMN2A_0866.
  UDP-N-acetyl-3-(1-carboxyvinyl)-D-glucosamine => UDP-N-acetylmuramate. UDP-N-acetylmuramate + NAD+ <=> UDP-N-acetyl-3-(1-carboxyvinyl)-D-glucosamine + NADH + H+ (R03191, EC 1.3.1.98). Catalysed by UDP-N-acetylmuramate dehydrogenase: PMN2A_1348.
  UDP-N-acetylmuramate => UDP-N-acetylmuramoyl-L-alanine. ATP + UDP-N-acetylmuramate + L-Alanine <=> ADP + Orthophosphate + UDP-N-acetylmuramoyl-L-alanine (R03193, EC 6.3.2.8). Catalysed by UDP-N-acetylmuramate--alanine ligase: PMN2A_1349.
  UDP-N-acetylmuramoyl-L-alanine => UDP-N-acetylmuramoyl-L-alanyl-D-glutamate. ATP + UDP-N-acetylmuramoyl-L-alanine + D-Glutamate <=> ADP + Orthophosphate + UDP-N-acetylmuramoyl-L-alanyl-D-glutamate (R02783, EC 6.3.2.9). Catalysed by UDP-N-acetylmuramoylalanine--D-glutamate ligase: PMN2A_0929.
  UDP-N-acetylmuramoyl-L-alanyl-gamma-D-glutamyl-L-lysine + D-Alanyl-D-alanine => UDPMurNAc(oyl-L-Ala-D-gamma-Glu-L-Lys-D-Ala-D-Ala). ATP + UDP-N-acetylmuramoyl-L-alanyl-gamma-D-glutamyl-L-lysine + D-Alanyl-D-alanine <=> ADP + Orthophosphate + UDPMurNAc(oyl-L-Ala-D-gamma-Glu-L-Lys-D-Ala-D-Ala) (R04573, EC 6.3.2.10). Catalysed by UDP-N-acetylmuramoyl-tripeptide--D-alanyl-D-alanine ligase: PMN2A_0046.
  UDPMurNAc(oyl-L-Ala-D-gamma-Glu-L-Lys-D-Ala-D-Ala) + di-trans,poly-cis-Undecaprenyl phosphate => MurAc(oyl-L-Ala-D-gamma-Glu-L-Lys-D-Ala-D-Ala)-diphospho-undecaprenol. UDPMurNAc(oyl-L-Ala-D-gamma-Glu-L-Lys-D-Ala-D-Ala) + di-trans,poly-cis-Undecaprenyl phosphate <=> UMP + MurAc(oyl-L-Ala-D-gamma-Glu-L-Lys-D-Ala-D-Ala)-diphospho-undecaprenol (R05629, EC 2.7.8.13). Catalysed by phospho-N-acetylmuramoyl-pentapeptide-transferase: PMN2A_1320.
  MurAc(oyl-L-Ala-D-gamma-Glu-L-Lys-D-Ala-D-Ala)-diphospho-undecaprenol => Undecaprenyl-diphospho-N-acetylmuramoyl-(N-acetylglucosamine)-L-alanyl-gamma-D-glutamyl-L-lysyl-D-alanyl-D-alanine. MurAc(oyl-L-Ala-D-gamma-Glu-L-Lys-D-Ala-D-Ala)-diphospho-undecaprenol + UDP-N-acetyl-alpha-D-glucosamine <=> Undecaprenyl-diphospho-N-acetylmuramoyl-(N-acetylglucosamine)-L-alanyl-gamma-D-glutamyl-L-lysyl-D-alanyl-D-alanine + UDP (R05662, EC 2.4.1.227). Catalysed by UDP-N-acetylglucosamine--N-acetylmuramyl-(pentapeptide) pyrophosphoryl-undecaprenol N-acetylglucosamine transferase: PMN2A_1564.
  UDP-N-acetylmuramoyl-L-alanyl-D-glutamate => UDP-N-acetylmuramoyl-L-alanyl-gamma-D-glutamyl-meso-2,6-diaminopimelate. ATP + UDP-N-acetylmuramoyl-L-alanyl-D-glutamate + meso-2,6-Diaminoheptanedioate <=> ADP + Orthophosphate + UDP-N-acetylmuramoyl-L-alanyl-gamma-D-glutamyl-meso-2,6-diaminopimelate (R02788, EC 6.3.2.13). Catalysed by UDP-N-acetylmuramoyl-L-alanyl-D-glutamate--2,6-diaminopimelate ligase: PMN2A_1747.
  UDP-N-acetylmuramoyl-L-alanyl-gamma-D-glutamyl-meso-2,6-diaminopimelate + D-Alanyl-D-alanine => UDP-N-acetylmuramoyl-L-alanyl-D-glutamyl-6-carboxy-L-lysyl-D-alanyl-D-alanine. ATP + UDP-N-acetylmuramoyl-L-alanyl-gamma-D-glutamyl-meso-2,6-diaminopimelate + D-Alanyl-D-alanine <=> ADP + Orthophosphate + UDP-N-acetylmuramoyl-L-alanyl-D-glutamyl-6-carboxy-L-lysyl-D-alanyl-D-alanine (R04617, EC 6.3.2.10). Catalysed by UDP-N-acetylmuramoyl-tripeptide--D-alanyl-D-alanine ligase: PMN2A_0046.
  UDP-N-acetylmuramoyl-L-alanyl-D-glutamyl-6-carboxy-L-lysyl-D-alanyl-D-alanine + di-trans,poly-cis-Undecaprenyl phosphate => Undecaprenyl-diphospho-N-acetylmuramoyl-L-alanyl-D-glutamyl-meso-2,6-diaminopimeloyl-D-alanyl-D-alanine. UDP-N-acetylmuramoyl-L-alanyl-D-glutamyl-6-carboxy-L-lysyl-D-alanyl-D-alanine + di-trans,poly-cis-Undecaprenyl phosphate <=> UMP + Undecaprenyl-diphospho-N-acetylmuramoyl-L-alanyl-D-glutamyl-meso-2,6-diaminopimeloyl-D-alanyl-D-alanine (R05630, EC 2.7.8.13). Catalysed by phospho-N-acetylmuramoyl-pentapeptide-transferase: PMN2A_1320.
  Undecaprenyl-diphospho-N-acetylmuramoyl-L-alanyl-D-glutamyl-meso-2,6-diaminopimeloyl-D-alanyl-D-alanine => Undecaprenyl-diphospho-N-acetylmuramoyl-(N-acetylglucosamine)-L-alanyl-D-glutamyl-meso-2,6-diaminopimeloyl-D-alanyl-D-alanine. Undecaprenyl-diphospho-N-acetylmuramoyl-L-alanyl-D-glutamyl-meso-2,6-diaminopimeloyl-D-alanyl-D-alanine + UDP-N-acetyl-alpha-D-glucosamine <=> Undecaprenyl-diphospho-N-acetylmuramoyl-(N-acetylglucosamine)-L-alanyl-D-glutamyl-meso-2,6-diaminopimeloyl-D-alanyl-D-alanine + UDP (R05032, EC 2.4.1.227). Catalysed by UDP-N-acetylglucosamine--N-acetylmuramyl-(pentapeptide) pyrophosphoryl-undecaprenol N-acetylglucosamine transferase: PMN2A_1564.
  UDP-N-acetyl-3-(1-carboxyvinyl)-D-glucosamine => UDP-N-acetylmuramate. UDP-N-acetylmuramate + NADP+ <=> UDP-N-acetyl-3-(1-carboxyvinyl)-D-glucosamine + NADPH + H+ (R03192, EC 1.3.1.98). Catalysed by UDP-N-acetylmuramate dehydrogenase: PMN2A_1348.
  D-Alanine <=> D-Alanyl-D-alanine. ATP + 2 D-Alanine <=> ADP + Orthophosphate + D-Alanyl-D-alanine (R01150, EC 6.3.2.4). Catalysed by D-alanine-D-alanine ligase: PMN2A_0872.
  trans,trans-Farnesyl diphosphate => di-trans,poly-cis-Undecaprenyl diphosphate. trans,trans-Farnesyl diphosphate + 8 Isopentenyl diphosphate <=> di-trans,poly-cis-Undecaprenyl diphosphate + 8 Diphosphate (R06447, EC 2.5.1.31). Catalysed by undecaprenyl diphosphate synthase: PMN2A_0656.
  di-trans,poly-cis-Undecaprenyl diphosphate => di-trans,poly-cis-Undecaprenyl phosphate. di-trans,poly-cis-Undecaprenyl diphosphate + H2O <=> di-trans,poly-cis-Undecaprenyl phosphate + Orthophosphate (R05627, EC 3.6.1.27). Catalysed by undecaprenyl-diphosphatase: PMN2A_0252.

Other genes on the map
  PMN2A_1373: peptidoglycan glycosyltransferase [K05515; EC 3.4.16.4]
  PMN2A_1850: peptidoglycan glycosyltransferase [K03587; EC 3.4.16.4]
  PMN2A_0325: D-alanyl-D-alanine carboxypeptidase [K07259; EC 3.4.16.4, 3.4.21.-]
  PMN2A_0165: D-Ala-D-Ala carboxypeptidase, Metallo peptidase, MEROPS family M15B [K07260; EC 3.4.17.14]
